bin14_SPAdes_re-assembly_contigs.fa_assembly.RAST.mdl (vicru93/Community-scale-metabolic-modelling-in-AD): Glycerophospholipid metabolism
Organism: an organism or community that the file does not name
57 reactions and 16 genes.
The model file names no subsystems; reactions are grouped by the subsystem or pathway that their identifiers have in BiGG, VMH, KEGG or MetaCyc, so a group may be only a fragment of its pathway.

1. 2-acyl-glycerophospho-glycerol acyltransferase (n-C18:1), EC 2.3.1.40
   ATP + octadecenoate + 2-Acyl-sn-glycero-3-phosphoglycerol octadec-11-enoyl => PPi + AMP + H+ + Phosphatidylglycerol dioctadec-11-enoyl  (cytosol)
   Genes: bin14_SPAdes_re-assembly_contigs.fa_assembly.RAST.CDS.308 or bin14_SPAdes_re-assembly_contigs.fa_assembly.RAST.CDS.308

2. 1-tetradecanoyl-sn-glycerol 3-phosphate O-acyltransferase (n-C14:0), EC 2.3.1.51
   H+ + Myristoyl-ACP + 1-tetradecanoyl-sn-glycerol 3-phosphate => ACP + 1,2-ditetradecanoyl-sn-glycerol 3-phosphate  (cytosol)
   Genes: bin14_SPAdes_re-assembly_contigs.fa_assembly.RAST.CDS.447

3. CDP-diacylglycerol synthetase (n-C14:0), EC 2.7.7.41
   CTP + 1,2-ditetradecanoyl-sn-glycerol 3-phosphate => PPi + H+ + CDP-1,2-ditetradecanoylglycerol  (cytosol)
   Genes: bin14_SPAdes_re-assembly_contigs.fa_assembly.RAST.CDS.510 and bin14_SPAdes_re-assembly_contigs.fa_assembly.RAST.CDS.510_mRNA

4. Phosphatidylserine syntase (n-C14:0), EC 2.7.8.8
   L-Serine + CDP-1,2-ditetradecanoylglycerol => CMP + 2 H+ + phosphatidylserine ditetradecanoyl  (cytosol)
   Genes: bin14_SPAdes_re-assembly_contigs.fa_assembly.RAST.CDS.189 and bin14_SPAdes_re-assembly_contigs.fa_assembly.RAST.CDS.189_mRNA

5. Phosphatidylserine decarboxylase (n-C14:0), EC 4.1.1.65
   2 H+ + phosphatidylserine ditetradecanoyl => CO2 + phosphatidylethanolamine ditetradecanoyl  (cytosol)
   Genes: bin14_SPAdes_re-assembly_contigs.fa_assembly.RAST.CDS.188 and bin14_SPAdes_re-assembly_contigs.fa_assembly.RAST.CDS.188_mRNA

6. Phosphatidylglycerol synthase (n-C14:0), EC 2.7.8.5
   Glycerol-3-phosphate + CDP-1,2-ditetradecanoylglycerol <=> CMP + Phosphatidylglycerophosphate ditetradecanoyl  (cytosol)
   Genes: bin14_SPAdes_re-assembly_contigs.fa_assembly.RAST.CDS.294 and bin14_SPAdes_re-assembly_contigs.fa_assembly.RAST.CDS.294_mRNA

7. phosphatidylglycerol phosphate phosphatase (n-C14:0), EC 3.1.3.27
   H2O + Phosphatidylglycerophosphate ditetradecanoyl => Phosphate + H+ + Phosphatidylglycerol ditetradecanoyl  (cytosol)
   Genes: bin14_SPAdes_re-assembly_contigs.fa_assembly.RAST.CDS.318 and bin14_SPAdes_re-assembly_contigs.fa_assembly.RAST.CDS.318_mRNA

8. 2-acyl-glycerophospho-ethanolamine acyltransferase (n-C14:1), EC 2.3.1.40
   ATP + tetradecenoate + 2-Acyl-sn-glycero-3-phosphoethanolamine tetradec-7-enoyl => PPi + AMP + H+ + phosphatidylethanolamine ditetradec-7-enoyl  (cytosol)
   Genes: bin14_SPAdes_re-assembly_contigs.fa_assembly.RAST.CDS.308 or bin14_SPAdes_re-assembly_contigs.fa_assembly.RAST.CDS.308

9. 2-acyl-glycerophospho-ethanolamine acyltransferase (n-C18:0), EC 2.3.1.40
   ATP + ocdca + 2-Acyl-sn-glycero-3-phosphoethanolamine (n-C18:0) => PPi + AMP + H+ + phosphatidylethanolamine dioctadecanoyl  (cytosol)
   Genes: bin14_SPAdes_re-assembly_contigs.fa_assembly.RAST.CDS.308 or bin14_SPAdes_re-assembly_contigs.fa_assembly.RAST.CDS.308

10. 2-acyl-glycerophospho-glycerol acyltransferase (n-C18:0), EC 2.3.1.40
   ATP + ocdca + 2-Acyl-sn-glycero-3-phosphoglycerol octadecanoyl => PPi + AMP + H+ + Phosphatidylglycerol dioctadecanoyl  (cytosol)
   Genes: bin14_SPAdes_re-assembly_contigs.fa_assembly.RAST.CDS.308 or bin14_SPAdes_re-assembly_contigs.fa_assembly.RAST.CDS.308

11. sn-Glycerol-3-phosphate:NADP+ 2-oxidoreductase, EC 1.1.1.94
   NADP + Glycerol-3-phosphate <=> NADPH + H+ + Glycerone-phosphate  (cytosol)
   Genes: bin14_SPAdes_re-assembly_contigs.fa_assembly.RAST.CDS.910 and bin14_SPAdes_re-assembly_contigs.fa_assembly.RAST.CDS.910_mRNA

12. sn-Glycerol-3-phosphate:NAD+ 2-oxidoreductase, EC 1.1.1.94, 1.1.1.8
   NAD + Glycerol-3-phosphate <=> NADH + H+ + Glycerone-phosphate  (cytosol)
   Genes: bin14_SPAdes_re-assembly_contigs.fa_assembly.RAST.CDS.910 and bin14_SPAdes_re-assembly_contigs.fa_assembly.RAST.CDS.910_mRNA

13. 2-acyl-glycerophospho-glycerol acyltransferase (n-C16:1), EC 2.3.1.40
   ATP + hexadecenoate + 2-Acyl-sn-glycero-3-phosphoglycerol hexadec-9-enoyl => PPi + AMP + H+ + Phosphatidylglycerol dihexadec-9-enoyl  (cytosol)
   Genes: bin14_SPAdes_re-assembly_contigs.fa_assembly.RAST.CDS.308 or bin14_SPAdes_re-assembly_contigs.fa_assembly.RAST.CDS.308

14. glycerol-3-phosphate acyltransferase (C12:0), EC 2.3.1.15
   Glycerol-3-phosphate + Dodecanoyl-ACP => ACP + 1-dodecanoyl-sn-glycerol 3-phosphate  (cytosol)
   Genes: bin14_SPAdes_re-assembly_contigs.fa_assembly.RAST.CDS.864 and bin14_SPAdes_re-assembly_contigs.fa_assembly.RAST.CDS.864_mRNA

15. 1-tetradecanoyl-sn-glycerol 3-phosphate O-acyltransferase (n-C12:0), EC 2.3.1.51
   H+ + Dodecanoyl-ACP + 1-dodecanoyl-sn-glycerol 3-phosphate => ACP + 1,2-didodecanoyl-sn-glycerol 3-phosphate  (cytosol)
   Genes: bin14_SPAdes_re-assembly_contigs.fa_assembly.RAST.CDS.447

16. CDP-diacylglycerol synthetase (n-C12:0), EC 2.7.7.41
   CTP + 1,2-didodecanoyl-sn-glycerol 3-phosphate => PPi + H+ + CDP-1,2-didodecanoylglycerol  (cytosol)
   Genes: bin14_SPAdes_re-assembly_contigs.fa_assembly.RAST.CDS.510 and bin14_SPAdes_re-assembly_contigs.fa_assembly.RAST.CDS.510_mRNA

17. Phosphatidylserine syntase (n-C12:0), EC 2.7.8.8
   L-Serine + CDP-1,2-didodecanoylglycerol => CMP + 2 H+ + phosphatidylserine didodecanoyl  (cytosol)
   Genes: bin14_SPAdes_re-assembly_contigs.fa_assembly.RAST.CDS.189 and bin14_SPAdes_re-assembly_contigs.fa_assembly.RAST.CDS.189_mRNA

18. Phosphatidylserine decarboxylase (n-C12:0), EC 4.1.1.65
   2 H+ + phosphatidylserine didodecanoyl => CO2 + phosphatidylethanolamine didodecanoyl  (cytosol)
   Genes: bin14_SPAdes_re-assembly_contigs.fa_assembly.RAST.CDS.188 and bin14_SPAdes_re-assembly_contigs.fa_assembly.RAST.CDS.188_mRNA

19. Phosphatidylglycerol synthase (n-C12:0), EC 2.7.8.5
   Glycerol-3-phosphate + CDP-1,2-didodecanoylglycerol <=> CMP + Phosphatidylglycerophosphate didodecanoyl  (cytosol)
   Genes: bin14_SPAdes_re-assembly_contigs.fa_assembly.RAST.CDS.294 and bin14_SPAdes_re-assembly_contigs.fa_assembly.RAST.CDS.294_mRNA

20. phosphatidylglycerol phosphate phosphatase (n-C14:0), EC 3.1.3.27
   H2O + Phosphatidylglycerophosphate didodecanoyl => Phosphate + H+ + Phosphatidylglycerol didodecanoyl  (cytosol)
   Genes: bin14_SPAdes_re-assembly_contigs.fa_assembly.RAST.CDS.318 and bin14_SPAdes_re-assembly_contigs.fa_assembly.RAST.CDS.318_mRNA

21. 2-acyl-glycerophospho-glycerol acyltransferase (n-C16:0), EC 2.3.1.40
   ATP + Palmitate + 2-Acyl-sn-glycero-3-phosphoglycerol hexadecanoyl => PPi + AMP + H+ + Phosphatidylglycerol dihexadecanoyl  (cytosol)
   Genes: bin14_SPAdes_re-assembly_contigs.fa_assembly.RAST.CDS.308 or bin14_SPAdes_re-assembly_contigs.fa_assembly.RAST.CDS.308

22. 2-acyl-glycerophospho-ethanolamine acyltransferase (n-C16:0), EC 2.3.1.40
   ATP + Palmitate + 2-Acyl-sn-glycero-3-phosphoethanolamine (n-C16:0) => PPi + AMP + H+ + phosphatidylethanolamine dihexadecanoyl  (cytosol)
   Genes: bin14_SPAdes_re-assembly_contigs.fa_assembly.RAST.CDS.308 or bin14_SPAdes_re-assembly_contigs.fa_assembly.RAST.CDS.308

23. 1-octadec-7-enoyl-sn-glycerol 3-phosphate O-acyltransferase (n-C18:1), EC 2.3.1.51
   H+ + Octadecenoyl-ACP + 1-octadec-11-enoyl-sn-glycerol 3-phosphate => ACP + 1,2-dioctadec-11-enoyl-sn-glycerol 3-phosphate  (cytosol)
   Genes: bin14_SPAdes_re-assembly_contigs.fa_assembly.RAST.CDS.447

24. CDP-diacylglycerol synthetase (n-C18:1), EC 2.7.7.41
   CTP + 1,2-dioctadec-11-enoyl-sn-glycerol 3-phosphate => PPi + H+ + CDP-1,2-dioctadec-11-enoylglycerol  (cytosol)
   Genes: bin14_SPAdes_re-assembly_contigs.fa_assembly.RAST.CDS.510 and bin14_SPAdes_re-assembly_contigs.fa_assembly.RAST.CDS.510_mRNA

25. Phosphatidylglycerol synthase (n-C18:1), EC 2.7.8.5
   Glycerol-3-phosphate + CDP-1,2-dioctadec-11-enoylglycerol <=> CMP + Phosphatidylglycerophosphate dioctadec-11-enoyl  (cytosol)
   Genes: bin14_SPAdes_re-assembly_contigs.fa_assembly.RAST.CDS.294 and bin14_SPAdes_re-assembly_contigs.fa_assembly.RAST.CDS.294_mRNA

26. phosphatidylglycerol phosphate phosphatase (n-C18:1), EC 3.1.3.27
   H2O + Phosphatidylglycerophosphate dioctadec-11-enoyl => Phosphate + H+ + Phosphatidylglycerol dioctadec-11-enoyl  (cytosol)
   Genes: bin14_SPAdes_re-assembly_contigs.fa_assembly.RAST.CDS.318 and bin14_SPAdes_re-assembly_contigs.fa_assembly.RAST.CDS.318_mRNA

27. Phosphatidylserine syntase (n-C18:1), EC 2.7.8.8
   L-Serine + CDP-1,2-dioctadec-11-enoylglycerol => CMP + 2 H+ + phosphatidylserine dioctadec-11-enoyl  (cytosol)
   Genes: bin14_SPAdes_re-assembly_contigs.fa_assembly.RAST.CDS.189 and bin14_SPAdes_re-assembly_contigs.fa_assembly.RAST.CDS.189_mRNA

28. Phosphatidylserine decarboxylase (n-C18:1), EC 4.1.1.65
   2 H+ + phosphatidylserine dioctadec-11-enoyl => CO2 + phosphatidylethanolamine dioctadec-11-enoyl  (cytosol)
   Genes: bin14_SPAdes_re-assembly_contigs.fa_assembly.RAST.CDS.188 and bin14_SPAdes_re-assembly_contigs.fa_assembly.RAST.CDS.188_mRNA

29. 1-octadecanoyl-sn-glycerol 3-phosphate O-acyltransferase (n-C18:0), EC 2.3.1.51
   2 H+ + Octadecanoyl-ACP + 1-octadecanoyl-sn-glycerol 3-phosphate => ACP + 1,2-dioctadecanoyl-sn-glycerol 3-phosphate  (cytosol)
   Genes: bin14_SPAdes_re-assembly_contigs.fa_assembly.RAST.CDS.447

30. CDP-diacylglycerol synthetase (n-C18:0), EC 2.7.7.41
   CTP + 1,2-dioctadecanoyl-sn-glycerol 3-phosphate => PPi + H+ + CDP-1,2-dioctadecanoylglycerol  (cytosol)
   Genes: bin14_SPAdes_re-assembly_contigs.fa_assembly.RAST.CDS.510 and bin14_SPAdes_re-assembly_contigs.fa_assembly.RAST.CDS.510_mRNA

31. Phosphatidylserine syntase (n-C18:0), EC 2.7.8.8
   L-Serine + CDP-1,2-dioctadecanoylglycerol => CMP + 2 H+ + phosphatidylserine dioctadecanoyl  (cytosol)
   Genes: bin14_SPAdes_re-assembly_contigs.fa_assembly.RAST.CDS.189 and bin14_SPAdes_re-assembly_contigs.fa_assembly.RAST.CDS.189_mRNA

32. Phosphatidylserine decarboxylase (n-C18:0), EC 4.1.1.65
   2 H+ + phosphatidylserine dioctadecanoyl => CO2 + phosphatidylethanolamine dioctadecanoyl  (cytosol)
   Genes: bin14_SPAdes_re-assembly_contigs.fa_assembly.RAST.CDS.188 and bin14_SPAdes_re-assembly_contigs.fa_assembly.RAST.CDS.188_mRNA

33. Phosphatidylglycerol synthase (n-C18:0), EC 2.7.8.5
   Glycerol-3-phosphate + CDP-1,2-dioctadecanoylglycerol <=> CMP + Phosphatidylglycerophosphate dioctadecanoyl  (cytosol)
   Genes: bin14_SPAdes_re-assembly_contigs.fa_assembly.RAST.CDS.294 and bin14_SPAdes_re-assembly_contigs.fa_assembly.RAST.CDS.294_mRNA

34. phosphatidylglycerol phosphate phosphatase (n-C18:0), EC 3.1.3.27
   H2O + Phosphatidylglycerophosphate dioctadecanoyl => Phosphate + H+ + Phosphatidylglycerol dioctadecanoyl  (cytosol)
   Genes: bin14_SPAdes_re-assembly_contigs.fa_assembly.RAST.CDS.318 and bin14_SPAdes_re-assembly_contigs.fa_assembly.RAST.CDS.318_mRNA

35. Phosphatidate phosphatase (n-C18:0), EC 3.1.3.4
   H2O + 1,2-dioctadecanoyl-sn-glycerol 3-phosphate => Phosphate + H+ + 1,2-Diacyl-sn-glycerol dioctadecanoyl  (cytosol)

36. 1-hexadec-7-enoyl-sn-glycerol 3-phosphate O-acyltransferase (n-C16:1), EC 2.3.1.51
   H+ + Hexadecenoyl-ACP + 1-hexadec-9-enoyl-sn-glycerol 3-phosphate => ACP + 1,2-dihexadec-9-enoyl-sn-glycerol 3-phosphate  (cytosol)
   Genes: bin14_SPAdes_re-assembly_contigs.fa_assembly.RAST.CDS.447

37. CDP-diacylglycerol synthetase (n-C16:1), EC 2.7.7.41
   CTP + 1,2-dihexadec-9-enoyl-sn-glycerol 3-phosphate => PPi + H+ + CDP-1,2-dihexadec-9-enoylglycerol  (cytosol)
   Genes: bin14_SPAdes_re-assembly_contigs.fa_assembly.RAST.CDS.510 and bin14_SPAdes_re-assembly_contigs.fa_assembly.RAST.CDS.510_mRNA

38. Phosphatidylserine syntase (n-C16:1), EC 2.7.8.8
   L-Serine + CDP-1,2-dihexadec-9-enoylglycerol => CMP + 2 H+ + phosphatidylserine dihexadec-9-enoyl  (cytosol)
   Genes: bin14_SPAdes_re-assembly_contigs.fa_assembly.RAST.CDS.189 and bin14_SPAdes_re-assembly_contigs.fa_assembly.RAST.CDS.189_mRNA

39. Phosphatidylserine decarboxylase (n-C16:1), EC 4.1.1.65
   2 H+ + phosphatidylserine dihexadec-9-enoyl => CO2 + phosphatidylethanolamine dihexadec-9enoyl  (cytosol)
   Genes: bin14_SPAdes_re-assembly_contigs.fa_assembly.RAST.CDS.188 and bin14_SPAdes_re-assembly_contigs.fa_assembly.RAST.CDS.188_mRNA

40. Phosphatidylglycerol synthase (n-C16:1), EC 2.7.8.5
   Glycerol-3-phosphate + CDP-1,2-dihexadec-9-enoylglycerol <=> CMP + Phosphatidylglycerophosphate dihexadec-9-enoyl  (cytosol)
   Genes: bin14_SPAdes_re-assembly_contigs.fa_assembly.RAST.CDS.294 and bin14_SPAdes_re-assembly_contigs.fa_assembly.RAST.CDS.294_mRNA

41. phosphatidylglycerol phosphate phosphatase (n-C16:1), EC 3.1.3.27
   H2O + Phosphatidylglycerophosphate dihexadec-9-enoyl => Phosphate + H+ + Phosphatidylglycerol dihexadec-9-enoyl  (cytosol)
   Genes: bin14_SPAdes_re-assembly_contigs.fa_assembly.RAST.CDS.318 and bin14_SPAdes_re-assembly_contigs.fa_assembly.RAST.CDS.318_mRNA

42. 2-acyl-glycerophospho-ethanolamine acyltransferase (n-C18:1), EC 2.3.1.40
   ATP + octadecenoate + 2-Acyl-sn-glycero-3-phosphoethanolamine octadec-11-enoyl => PPi + AMP + H+ + phosphatidylethanolamine dioctadec-11-enoyl  (cytosol)
   Genes: bin14_SPAdes_re-assembly_contigs.fa_assembly.RAST.CDS.308 or bin14_SPAdes_re-assembly_contigs.fa_assembly.RAST.CDS.308

43. glycerol-3-phosphate acyltransferase (C14:1), EC 2.3.1.15
   2 H+ + Glycerol-3-phosphate + Tetradecenoyl-ACP => ACP + 1-tetradec-7-enoyl-sn-glycerol 3-phosphate  (cytosol)
   Genes: bin14_SPAdes_re-assembly_contigs.fa_assembly.RAST.CDS.864 and bin14_SPAdes_re-assembly_contigs.fa_assembly.RAST.CDS.864_mRNA

44. 1-tetradec-7-enoyl-sn-glycerol 3-phosphate O-acyltransferase (n-C14:1), EC 2.3.1.51
   H+ + Tetradecenoyl-ACP + 1-tetradec-7-enoyl-sn-glycerol 3-phosphate => ACP + 1,2-ditetradec-7-enoyl-sn-glycerol 3-phosphate  (cytosol)
   Genes: bin14_SPAdes_re-assembly_contigs.fa_assembly.RAST.CDS.447

45. CDP-diacylglycerol synthetase (n-C14:1), EC 2.7.7.41
   CTP + 1,2-ditetradec-7-enoyl-sn-glycerol 3-phosphate => PPi + H+ + CDP-1,2-ditetradec-7-enoylglycerol  (cytosol)
   Genes: bin14_SPAdes_re-assembly_contigs.fa_assembly.RAST.CDS.510 and bin14_SPAdes_re-assembly_contigs.fa_assembly.RAST.CDS.510_mRNA

46. Phosphatidylglycerol synthase (n-C14:1), EC 2.7.8.5
   Glycerol-3-phosphate + CDP-1,2-ditetradec-7-enoylglycerol <=> CMP + Phosphatidylglycerophosphate ditetradec-7-enoyl  (cytosol)
   Genes: bin14_SPAdes_re-assembly_contigs.fa_assembly.RAST.CDS.294 and bin14_SPAdes_re-assembly_contigs.fa_assembly.RAST.CDS.294_mRNA

47. phosphatidylglycerol phosphate phosphatase (n-C14:1), EC 3.1.3.27
   H2O + Phosphatidylglycerophosphate ditetradec-7-enoyl => Phosphate + H+ + Phosphatidylglycerol ditetradec-7-enoyl  (cytosol)
   Genes: bin14_SPAdes_re-assembly_contigs.fa_assembly.RAST.CDS.318 and bin14_SPAdes_re-assembly_contigs.fa_assembly.RAST.CDS.318_mRNA

48. Phosphatidylserine syntase (n-C14:1), EC 2.7.8.8
   L-Serine + CDP-1,2-ditetradec-7-enoylglycerol => CMP + 2 H+ + phosphatidylserine ditetradec-7-enoyl  (cytosol)
   Genes: bin14_SPAdes_re-assembly_contigs.fa_assembly.RAST.CDS.189 and bin14_SPAdes_re-assembly_contigs.fa_assembly.RAST.CDS.189_mRNA

49. Phosphatidylserine decarboxylase (n-C14:1), EC 4.1.1.65
   2 H+ + phosphatidylserine ditetradec-7-enoyl => CO2 + phosphatidylethanolamine ditetradec-7-enoyl  (cytosol)
   Genes: bin14_SPAdes_re-assembly_contigs.fa_assembly.RAST.CDS.188 and bin14_SPAdes_re-assembly_contigs.fa_assembly.RAST.CDS.188_mRNA

50. glycerol-3-phosphate acyltransferase (C16:0), EC 2.3.1.15
   2 H+ + Glycerol-3-phosphate + Palmitoyl-ACP => ACP + 1-hexadecanoyl-sn-glycerol 3-phosphate  (cytosol)
   Genes: bin14_SPAdes_re-assembly_contigs.fa_assembly.RAST.CDS.864 and bin14_SPAdes_re-assembly_contigs.fa_assembly.RAST.CDS.864_mRNA

51. 1-hexadecanoyl-sn-glycerol 3-phosphate O-acyltransferase (n-C16:0), EC 2.3.1.51
   H+ + Palmitoyl-ACP + 1-hexadecanoyl-sn-glycerol 3-phosphate => ACP + 1,2-dihexadecanoyl-sn-glycerol 3-phosphate  (cytosol)
   Genes: bin14_SPAdes_re-assembly_contigs.fa_assembly.RAST.CDS.447

52. CDP-diacylglycerol synthetase (n-C16:0), EC 2.7.7.41
   CTP + 1,2-dihexadecanoyl-sn-glycerol 3-phosphate => PPi + H+ + CDP-1,2-dihexadecanoylglycerol  (cytosol)
   Genes: bin14_SPAdes_re-assembly_contigs.fa_assembly.RAST.CDS.510 and bin14_SPAdes_re-assembly_contigs.fa_assembly.RAST.CDS.510_mRNA

53. Phosphatidylglycerol synthase (n-C16:0), EC 2.7.8.5
   Glycerol-3-phosphate + CDP-1,2-dihexadecanoylglycerol <=> CMP + Phosphatidylglycerophosphate dihexadecanoyl  (cytosol)
   Genes: bin14_SPAdes_re-assembly_contigs.fa_assembly.RAST.CDS.294 and bin14_SPAdes_re-assembly_contigs.fa_assembly.RAST.CDS.294_mRNA

54. phosphatidylglycerol phosphate phosphatase (n-C16:0), EC 3.1.3.27
   H2O + Phosphatidylglycerophosphate dihexadecanoyl => Phosphate + H+ + Phosphatidylglycerol dihexadecanoyl  (cytosol)
   Genes: bin14_SPAdes_re-assembly_contigs.fa_assembly.RAST.CDS.318 and bin14_SPAdes_re-assembly_contigs.fa_assembly.RAST.CDS.318_mRNA

55. Phosphatidylserine syntase (n-C16:0), EC 2.7.8.8
   L-Serine + CDP-1,2-dihexadecanoylglycerol => CMP + 2 H+ + phosphatidylserine dihexadecanoyl  (cytosol)
   Genes: bin14_SPAdes_re-assembly_contigs.fa_assembly.RAST.CDS.189 and bin14_SPAdes_re-assembly_contigs.fa_assembly.RAST.CDS.189_mRNA

56. Phosphatidylserine decarboxylase (n-C16:0), EC 4.1.1.65
   2 H+ + phosphatidylserine dihexadecanoyl => CO2 + phosphatidylethanolamine dihexadecanoyl  (cytosol)
   Genes: bin14_SPAdes_re-assembly_contigs.fa_assembly.RAST.CDS.188 and bin14_SPAdes_re-assembly_contigs.fa_assembly.RAST.CDS.188_mRNA

57. CDPglycerol phosphoglycerohydrolase, EC 3.6.1.16
   CMP + 2 H+ + Glycerol-3-phosphate => H2O + CDPglycerol  (cytosol)

Genes: bin14_SPAdes_re-assembly_contigs.fa_assembly.RAST.CDS.308, bin14_SPAdes_re-assembly_contigs.fa_assembly.RAST.CDS.447, bin14_SPAdes_re-assembly_contigs.fa_assembly.RAST.CDS.510, bin14_SPAdes_re-assembly_contigs.fa_assembly.RAST.CDS.510_mRNA, bin14_SPAdes_re-assembly_contigs.fa_assembly.RAST.CDS.189, bin14_SPAdes_re-assembly_contigs.fa_assembly.RAST.CDS.189_mRNA, bin14_SPAdes_re-assembly_contigs.fa_assembly.RAST.CDS.188, bin14_SPAdes_re-assembly_contigs.fa_assembly.RAST.CDS.188_mRNA, bin14_SPAdes_re-assembly_contigs.fa_assembly.RAST.CDS.318, bin14_SPAdes_re-assembly_contigs.fa_assembly.RAST.CDS.318_mRNA, bin14_SPAdes_re-assembly_contigs.fa_assembly.RAST.CDS.910, bin14_SPAdes_re-assembly_contigs.fa_assembly.RAST.CDS.910_mRNA, bin14_SPAdes_re-assembly_contigs.fa_assembly.RAST.CDS.294, bin14_SPAdes_re-assembly_contigs.fa_assembly.RAST.CDS.294_mRNA, bin14_SPAdes_re-assembly_contigs.fa_assembly.RAST.CDS.864, bin14_SPAdes_re-assembly_contigs.fa_assembly.RAST.CDS.864_mRNA